One subsystem of GCA_036503815.1 (dienerlab/2026_strain_course), a genome-scale metabolic model of an organism or community that the file does not name: 6 reactions and 3 genes.

reaction | equation | compartment | EC | gene rule | PMID
Nicotinate-nucleotide:dimethylbenzimidazole phospho-D-ribosyltransferase | Nicotinate ribonucleotide + Dimethylbenzimidazole <-> H+ + Niacin + alpha-Ribazole 5'-phosphate | cytosol | 2.4.2.21 | AP027764_1_1794 | -
alpha-ribazole 5-phosphate phosphatase | H2O + alpha-Ribazole 5'-phosphate -> Phosphate + alpha-Ribazole | cytosol | 3.1.3.73 | AP027764_1_3187 | -
Adenosylcobalamin 5'-phosphate synthase | alpha-Ribazole + Adenosylcobinamide-GDP <-> H+ + GMP + Calomide | cytosol | 2.7.8.26 | AP027764_1_1793 | -
Nicotinate-nucleotide 5-hydroxybenzimidazole phosphoribosyltransferase | Nicotinate ribonucleotide + 5-hydroxybenzimidazole -> H+ + Niacin + N1-(5-Phospho-alpha-D-ribosyl)-5-hydroxybenzimidazole | cytosol | 2.4.2.21 | AP027764_1_1794 | -
adenosylcobinamide-GDP ribazoletransferase | Adenosylcobinamide-GDP + N1-(5-Phospho-alpha-D-ribosyl)-5-hydroxybenzimidazole -> H+ + GMP + Coalpha-[alpha-(5-hydroxybenzimidazolyl)]-Cobeta-adenosylcobamide 5'-phosphate | cytosol | 2.7.8.26 | AP027764_1_1793 | -
adenosylcobalamin/?-ribazole phosphatase | H2O + Coalpha-[alpha-(5-hydroxybenzimidazolyl)]-Cobeta-adenosylcobamide 5'-phosphate -> Phosphate + Coalpha-[alpha-(5-hydroxybenzimidazolyl)]-Cobeta-adenosylcobamide | cytosol | 3.1.3.73 | AP027764_1_3187 | -

Genes: AP027764_1_1794, AP027764_1_3187, AP027764_1_1793

Subsystem: 5-hydroxybenzimidazolyl adenosylcobamide biosynthesis from adenosylcobinamide-GDP